De Novo Triacylglycerol Biosynthesis TG(20:4(5Z,8Z,11Z,14Z)/18:2(9Z,12Z)/18:3(9Z,12Z,15Z)) (SMP0016140, PW017015)

Organism: Homo sapiens
Category: Metabolic

Summary
A triglyceride (TG, triacylglycerol, TAG, or triacylglyceride) is an ester derived from glycerol and three fatty acids. Triglycerides are the main constituents of body fat in humans and other animals, as well as vegetable fat. They are also present in the blood to enable the bidirectional transference of adipose fat and blood glucose from the liver, and are a major component of human skin oils. (Wikipedia) De novo biosynthesis of triglycerides is also known as the phosphatidic acid pathway, and it is mainly associated with the liver and adipose tissue. All membrane-localized enzymes are coloured dark green in the image. First, dihydroxyacetone phosphate (or glycerone phosphate) from glycolysis is used by the cytosolic enzyme glycerol-3-phosphate dehydrogenase [NAD(+)] to synthesize sn-glycerol 3-phosphate. Second, the mitochondrial outer membrane enzyme glycerol-3-phosphate acyltransferase esterifies an acyl-group to the sn-1 position of sn-glycerol 3-phosphate to form 1-acyl-sn-glycerol 3-phosphate (lysophosphatidic acid or LPA). The next three steps are localized to the endoplasmic reticulum membrane. The enzyme 1-acyl-sn-glycerol-3-phosphate acyltransferase converts LPA into phosphatidic acid (1,2-diacyl-sn-glycerol 3-phosphate) by esterifying an acyl-group to the sn-2 position of the glycerol backbone. Next, magnesium-dependent phosphatidate phosphatase catalyzes the conversion of phosphatidic acid into diacylglycerol. Last, the enzyme diacylglycerol O-acyltransferase synthesizes triacylglycerol from diacylglycerol and a fatty acyl-CoA.

Proteins
Glycerol-3-phosphate acyltransferase 1, mitochondrial (GPAM, Q9HCL2); Glycerol-3-phosphate dehydrogenase [NAD(+)], cytoplasmic (GPD1, P21695); 1-acyl-sn-glycerol-3-phosphate acyltransferase alpha (AGPAT1, Q99943); Diacylglycerol O-acyltransferase 1 (DGAT1, O75907); Phosphatidate phosphatase LPIN1 (LPIN1, Q14693)

Metabolites
Arachidonyl-CoA; Coenzyme A; DG(20:4(5Z,8Z,11Z,14Z)/18:2(9Z,12Z)/0:0); Dihydroxyacetone phosphate; Glycerol 3-phosphate; Hydrogen Ion; LPA(20:4(5Z,8Z,11Z,14Z)/0:0); Linoleoyl-CoA; NAD; NADH; PA(20:4(5Z,8Z,11Z,14Z)/18:2(9Z,12Z)); Phosphate; TG(20:4(5Z,8Z,11Z,14Z)/18:2(9Z,12Z)/18:3(9Z,12Z,15Z))[iso6]; Water; alpha-Linolenoyl-CoA

Reactions
1. NADH + Dihydroxyacetone phosphate + Hydrogen Ion => NAD + Glycerol 3-phosphate; catalyst: Glycerol-3-phosphate dehydrogenase [NAD(+)], cytoplasmic (GPD1)
2. Arachidonyl-CoA + Glycerol 3-phosphate => Coenzyme A + LPA(20:4(5Z,8Z,11Z,14Z)/0:0); catalyst: Glycerol-3-phosphate acyltransferase 1, mitochondrial (GPAM)
3. Linoleoyl-CoA + LPA(20:4(5Z,8Z,11Z,14Z)/0:0) => Coenzyme A + PA(20:4(5Z,8Z,11Z,14Z)/18:2(9Z,12Z)); catalyst: 1-acyl-sn-glycerol-3-phosphate acyltransferase alpha (AGPAT1)
4. PA(20:4(5Z,8Z,11Z,14Z)/18:2(9Z,12Z)) + Water => DG(20:4(5Z,8Z,11Z,14Z)/18:2(9Z,12Z)/0:0) + Phosphate; catalyst: Phosphatidate phosphatase LPIN1 (LPIN1)
5. DG(20:4(5Z,8Z,11Z,14Z)/18:2(9Z,12Z)/0:0) + alpha-Linolenoyl-CoA => Coenzyme A + TG(20:4(5Z,8Z,11Z,14Z)/18:2(9Z,12Z)/18:3(9Z,12Z,15Z))[iso6]; catalyst: Diacylglycerol O-acyltransferase 1 (DGAT1)

Linked pathways
Glycolysis via Dihydroxyacetone phosphate

References
PMID 18238778, PMID 21873652, PMID 16214399, PMID 8944226, PMID 24549054, PMID 7772607, PMID 14702039, PMID 17974005